One subsystem of combined_model (LewisLabUCSD/celegans_reconciliation), a genome-scale metabolic model of an organism or community that the file does not name: 5 reactions and 3 genes.

1. Phosphoribosylamine--glycine ligase, EC 6.3.4.13
   ATP + 5-Phospho-beta-D-ribosylamine + Glycine → ADP + 2 H+ + Phosphate + N1-(5-Phospho-D-ribosyl)glycinamide  (cytosol)
   Genes: F38B6.4
   Note: proteins: F38B6.4

2. Phosphoribosylglycinamide formyltransferase, EC 2.1.2.2
   N1-(5-Phospho-D-ribosyl)glycinamide + 10-Formyltetrahydrofolate ⇌ H+ + 5,6,7,8-Tetrahydrofolate + N2-Formyl-N1-(5-phospho-D-ribosyl)glycinamide  (cytosol)
   Genes: F38B6.4
   Note: proteins: F38B6.4

3. phosphoribosylformylglycinamidine synthetase, EC 6.3.5.3
   ATP + H2O + L-Glutamine + N2-Formyl-N1-(5-phospho-D-ribosyl)glycinamide → ADP + 2 H+ + Phosphate + L-Glutamate + 2-(Formamido)-N1-(5-phospho-D-ribosyl)acetamidine  (cytosol)
   Genes: F10F2.2
   Note: proteins: F10F2.2

4. phosphoribosylformylglycinamidine cyclo-ligase, EC 6.3.3.1
   ATP + 2-(Formamido)-N1-(5-phospho-D-ribosyl)acetamidine → ADP + 2 H+ + Phosphate + 5-amino-1-(5-phospho-D-ribosyl)imidazole  (cytosol)
   Genes: F38B6.4
   Note: proteins: F38B6.4

5. Amidophosphoribosyltransferase, EC 2.4.2.14
   Diphosphate + L-Glutamate + 5-Phospho-beta-D-ribosylamine ⇌ H2O + 5-Phospho-alpha-D-ribose 1-diphosphate + L-Glutamine  (cytosol)
   Genes: T04A8.5
   Note: proteins: T04A8.5

Genes: T04A8.5, F10F2.2, F38B6.4

Subsystem: purine metabolism, 5-aminoimidazole ribonucleotide biosynthesis